Reactions with no subsystem in Acidovorax ebreus (strain TPSY) (part 4 of 5)
Subsystem of Path2Models BMID000000141422, a genome-scale metabolic model of Acidovorax ebreus (strain TPSY). It holds 706 reactions and 541 genes.

- diphosphate(3-) + AMP + linoleoyl-CoA(4-) <=> CoA + linoleate + ATP in the intracellular. MNXR2015_i (EC 6.2.1.3), encoded by MetaCyc_GHOO_2059_MONOMER.
- diphosphate(3-) + RNA <=> RNA + ribonucleoside triphosphate in the intracellular. MNXR14612_i (EC 2.7.7.48, 2.7.7.6), encoded by MetaCyc_GHOO_399_MONOMER or MetaCyc_GHOO_3300_MONOMER or MetaCyc_GHOO_3301_MONOMER.
- RNA + H2O <=> a 3' phosphooligonucleotide + nucleoside 3'-phosphate in the intracellular. MNXR61660_i (EC 3.1.27.1, 3.1.27.5), encoded by MetaCyc_GHOO_3011_MONOMER.
- RNA + ribonucleoside diphosphate <=> RNA + phosphate in the intracellular. MNXR17217_i (EC 2.7.7.56, 2.7.7.8), encoded by MetaCyc_GHOO_875_MONOMER or MetaCyc_GHOO_864_MONOMER.
- H(+) + ATP + ribonucleoside diphosphate <=> ribonucleoside triphosphate + ADP in the intracellular. ATP:nucleoside-diphosphate phosphotransferase (EC 2.7.4.6), encoded by MetaCyc_GHOO_1096_MONOMER.
- H2O + ribonucleoside triphosphate <=> H(+) + diphosphate(3-) + a nucleoside monophosphate in the intracellular. MNXR36946_i (EC 3.6.1.19), encoded by MetaCyc_GHOO_584_MONOMER.
- H2O + a RNA-DNA hybrid <=> DNA + a nucleoside monophosphate in the intracellular. MNXR61655_i (EC 3.1.26.4), encoded by MetaCyc_GHOO_2005_MONOMER or MetaCyc_GHOO_1261_MONOMER.
- a tRNA precursor with a 5' extension and a short 3' extension <=> a tRNA precursor with a 5' extension + a nucleoside monophosphate in the intracellular. MNXR38001_i (EC 3.1.13.5), no gene assigned.
- ribonucleoside diphosphate + a tRNA precursor with a 5' extension <=> a tRNA precursor with a 5' extension and a short 3' extension + phosphate in the intracellular. MNXR37999_i (EC 2.7.7.56), encoded by MetaCyc_GHOO_864_MONOMER.
- a polycistronic tRNA precursor <=> a tRNA precursor with a 5' extension and a short 3' extension + a polycistronic tRNA precursor in the intracellular. MNXR24313_i (EC 3.1.26.12), encoded by MetaCyc_GHOO_2686_MONOMER.
- a tRNA precursor with a 5' extension and a short 3' extension <=> a single-stranded RNA + a tRNA precursor with a short 3' extension in the intracellular. MNXR19665_i (EC 3.1.26.5), no gene assigned.
- a tRNA precursor with a 5' extension <=> a single-stranded RNA + an uncharged tRNA in the intracellular. MNXR24308_i (EC 3.1.26.5), no gene assigned.
- RNase III mRNA processing substrate <=> RNase III processing product mRNA + 2 a single-stranded RNA in the intracellular. MNXR19663_i (EC 3.1.26.3), encoded by MetaCyc_GHOO_2663_MONOMER.
- a tRNA precursor with a short 3' extension <=> an uncharged tRNA + a nucleoside monophosphate in the intracellular. MNXR38002_i (EC 3.1.13.5), no gene assigned.
- ribonucleoside diphosphate + an uncharged tRNA <=> a tRNA precursor with a short 3' extension + phosphate in the intracellular. MNXR38000_i (EC 2.7.7.56), encoded by MetaCyc_GHOO_864_MONOMER.
- H2O + a nucleoside monophosphate <=> ribonucleoside + phosphate in the intracellular. 5'-ribonucleotide phosphohydrolase (EC 3.1.3.31, 3.1.3.5), encoded by MetaCyc_GHOO_643_MONOMER or MetaCyc_GHOO_672_MONOMER or MetaCyc_GHOO_1090_MONOMER.
- H2O + oligonucleotide <=> a nucleoside monophosphate in the intracellular. MNXR61639_i (EC 3.1.13.3), encoded by MetaCyc_GHOO_2738_MONOMER.
- H2O + DNA <=> DNA + a nucleoside monophosphate in the intracellular. MNXR61634_i (EC 3.1.11.1), encoded by MetaCyc_GHOO_1719_MONOMER.
- a tRNA precursor with a 5' extension and a long 3' trailer <=> a tRNA precursor with a 5' extension + a nucleoside monophosphate in the intracellular. MNXR37944_i (EC 3.1.13.1), encoded by MetaCyc_GHOO_3011_MONOMER or MetaCyc_GHOO_1266_MONOMER.
- a tRNA precursor with a 5' extension and a long 3' trailer <=> a tRNA precursor with a 5' extension and a short 3' extension + a nucleoside monophosphate in the intracellular. MNXR37998_i (EC 3.1.13.1), encoded by MetaCyc_GHOO_3011_MONOMER or MetaCyc_GHOO_1266_MONOMER.
- a nucleoside monophosphate <=> mutated tRNA in the intracellular. MNXR38004_i (EC 3.1.13.1), encoded by MetaCyc_GHOO_3011_MONOMER or MetaCyc_GHOO_1266_MONOMER.
- a nucleoside monophosphate <=> RNase II degradation substrate mRNA in the intracellular. MNXR36848_i (EC 3.1.13.1), encoded by MetaCyc_GHOO_3011_MONOMER or MetaCyc_GHOO_1266_MONOMER.
- H2O + single-stranded DNA <=> a single-stranded oligodeoxyribonucleotide + a nucleoside monophosphate in the intracellular. MNXR61637_i (EC 3.1.11.6), encoded by MetaCyc_GHOO_962_MONOMER or MetaCyc_GHOO_1583_MONOMER.
- DNA + 2,6-diamino-5-formamido-4-hydroxypyrimidine <=> a DNA containing ring-opened 7-methylguanine + H2O in the intracellular. MNXR36914_i (EC 3.2.2.23), encoded by MetaCyc_GHOO_833_MONOMER.
- 2'-deoxyribonucleoside triphosphate + DNA <=> diphosphate(3-) + DNA in the intracellular. Deoxynucleoside triphosphate:DNA deoxynucleotidyltransferase (EC 2.7.7.31, 2.7.7.49, 2.7.7.7), encoded by MetaCyc_GHOO_1756_MONOMER or MetaCyc_GHOO_3329_MONOMER or MetaCyc_GHOO_2_MONOMER or MetaCyc_GHOO_16_MONOMER or MetaCyc_GHOO_1533_MONOMER or MetaCyc_GHOO_1672_MONOMER or MetaCyc_GHOO_1797_MONOMER or MetaCyc_GHOO_1929_MONOMER or MetaCyc_GHOO_2019_MONOMER or MetaCyc_GHOO_2692_MONOMER or MetaCyc_GHOO_2712_MONOMER.
- ATP + DNA <=> ADP + a double stranded DNA with 5'-terminal phosphate + phosphate in the intracellular. MNXR36856_i (EC 3.1.21.3), encoded by MetaCyc_GHOO_1894_MONOMER.
- a 2-methyl branched 2,3,4-saturated fatty acid: + CoA + ATP <=> a 2-methyl branched 2,3,4-saturated fatty acyl-CoA: + diphosphate(3-) + AMP in the intracellular. RXN66-483, encoded by MetaCyc_GHOO_2059_MONOMER.
- caprate + CoA + ATP <=> diphosphate(3-) + AMP + decanoyl-CoA in the intracellular. MNXR1994_i (EC 6.2.1.3), encoded by MetaCyc_GHOO_2059_MONOMER.
- ATP + messenger RNA <=> diphosphate(3-) + messenger RNA in the intracellular. MNXR62071_i (EC 2.7.7.19), encoded by MetaCyc_GHOO_523_MONOMER or MetaCyc_GHOO_2461_MONOMER.
- ATP + a glutamine synthase <=> diphosphate(3-) + adenylyl-glutamine synthase in the intracellular. MNXR20434_i (EC 2.7.7.42), encoded by MetaCyc_GHOO_3434_MONOMER.
- diphosphate(3-) + AMP + acyl-CoA <=> CoA + ATP + oleate in the intracellular. MNXR22988_i (EC 6.2.1.3), encoded by MetaCyc_GHOO_2059_MONOMER.
- H2O + an all-trans-retinyl ester <=> oleate + all-trans-retinol in the intracellular. MNXR22237_i (EC 3.1.1.1), encoded by MetaCyc_GHOO_2135_MONOMER.
- H2O + a dietary all-trans-retinyl ester <=> oleate + all-trans-retinol in the intracellular. MNXR62631_i (EC 3.1.1.3), encoded by MetaCyc_GHOO_3125_MONOMER.
- diphosphate(3-) + AMP + oleoyl-CoA(4-) <=> CoA + ATP + oleate in the intracellular. MNXR2010_i (EC 6.2.1.3), encoded by MetaCyc_GHOO_2059_MONOMER.
- 4-hydroxybenzoate + all-trans-Heptaprenyl diphosphate <=> diphosphate(3-) + 3-heptaprenyl-4-hydroxybenzoate in the intracellular. MNXR63715_i (EC 2.5.1.39), encoded by MetaCyc_GHOO_372_MONOMER.
- H(+) + canavaninosuccinate + diphosphate(3-) + AMP <=> O-ureidohomoserine + ATP + L-aspartate(1-) in the intracellular. MNXR20784_i (EC 6.3.4.5), encoded by MetaCyc_GHOO_2273_MONOMER.
- carbamoyl phosphate(2-) + L-canaline <=> O-ureidohomoserine + phosphate in the intracellular. MNXR23556_i (EC 2.1.3.-), encoded by MetaCyc_GHOO_2473_MONOMER.
- a carboxy-adenylated small subunit of molybdopterin synthase + diphosphate(3-) <=> a small subunit of molybdopterin synthase + ATP in the intracellular. MNXR21418_i (EC 2.7.7.80), no gene assigned.
- 2 a small subunit of molybdopterin synthase + molybdopterin(3-) <=> 2 a thiocarboxylated small subunit of molybdopterin synthase + precursor Z + H2O in the intracellular. MNXR63500_i (EC 2.8.1.12), encoded by MetaCyc_GHOO_2594_MONOMER.
- a carboxy-adenylated small subunit of molybdopterin synthase + an [L-cysteine desulfurase]-S-sulfanyl-L-cysteine <=> a thiocarboxylated small subunit of molybdopterin synthase + AMP + an L-cysteine desulfurase in the intracellular. MNXR22178_i (EC 2.8.1.11), no gene assigned.
- L-cysteine zwitterion + an L-cysteine desulfurase <=> L-alanine zwitterion + an [L-cysteine desulfurase]-S-sulfanyl-L-cysteine in the intracellular. MNXR24160_i (EC 2.8.1.7), encoded by MetaCyc_GHOO_1666_MONOMER.
- AMP + an L-cysteine desulfurase + a thiocarboxy-adenylated-[ThiS-Protein] <=> an [L-cysteine desulfurase]-S-sulfanyl-L-cysteine + a carboxy-adenylated-[ThiS sulfur-carrier protein] in the intracellular. MNXR22265_i, no gene assigned.
- a ThiI sulfur-carrier protein + AMP + a thiocarboxy-adenylated-[ThiS-Protein] <=> a [ThiI sulfur-carrier protein]-S-sulfanylcysteine + a carboxy-adenylated-[ThiS sulfur-carrier protein] in the intracellular. MNXR24016_i, no gene assigned.
- L-cysteine zwitterion + a [ThiI sulfur-carrier protein]-L-cysteine <=> a [ThiI sulfur-carrier protein]-S-sulfanylcysteine + L-alanine zwitterion in the intracellular. MNXR49832_i (EC 2.8.1.7), encoded by MetaCyc_GHOO_1666_MONOMER.
- diphosphate(3-) + precursor Z <=> GTP in the intracellular. MNXR9544_i (EC 4.1.99.18), encoded by MetaCyc_GHOO_2001_MONOMER.
- H(+) + ATP + molybdopterin(3-) <=> diphosphate(3-) + adenylyl-molybdopterin in the intracellular. MNXR63502_i (EC 2.7.7.75), encoded by MetaCyc_GHOO_977_MONOMER.
- H(+) + molybdic acid + adenylyl-molybdopterin <=> 3 H(+) + AMP + H2O + MoO2-molybdopterin cofactor in the intracellular. adenylyl-molybdopterin:molybdate molybdate transferase (AMP-forming) (EC 2.10.1.1), encoded by MetaCyc_GHOO_2003_MONOMER.
- diphosphate(3-) + AMP + a (R)-2-hydroxy straight chain 2,3,4-saturated fatty acyl CoA <=> CoA + ATP + a (R)-2-hydroxy straight chain 2,3,4-saturated fatty acid in the intracellular. MNXR64146_i (EC 6.2.1.-), no gene assigned.
- H(+) + diphosphate(3-) + 3-decaprenyl-4-hydroxybenzoate <=> 4-hydroxybenzoate + all-trans-decaprenyl diphosphate in the intracellular. MNXR56197_i (EC 2.5.1.39), encoded by MetaCyc_GHOO_372_MONOMER.
- 4-hydroxybenzoate + a polyisoprenyl diphosphate <=> diphosphate(3-) + a 4-hydroxy-3-polyprenylbenzoate in the intracellular. MNXR21421_i (EC 2.5.1.39), encoded by MetaCyc_GHOO_372_MONOMER.
- H(+) + diphosphate(3-) + GTP <=> H(+) + guanosine 3'-diphosphate 5'-triphosphate + H2O in the intracellular. MNXR63945_i (EC 3.1.7.2), encoded by MetaCyc_GHOO_870_MONOMER.
- diphosphate(3-) + (Z)-15-tetracosenoyl-CoA + AMP <=> CoA + ATP + nervonate in the intracellular. MNXR55353_i (EC 6.2.1.3), encoded by MetaCyc_GHOO_2059_MONOMER.
- pristanate + CoA + ATP <=> pristanoyl-CoA + diphosphate(3-) + AMP in the intracellular. RXN66-484, encoded by MetaCyc_GHOO_2059_MONOMER.
- 2 diphosphate(3-) + c-di-GMP(2-) <=> 2 GTP in the intracellular. GTP:GTP guanylyltransferase (EC 2.7.7.65), encoded by MetaCyc_GHOO_678_MONOMER or MetaCyc_GHOO_1083_MONOMER or MetaCyc_GHOO_1088_MONOMER or MetaCyc_GHOO_1626_MONOMER or MetaCyc_GHOO_1811_MONOMER or MetaCyc_GHOO_2051_MONOMER or MetaCyc_GHOO_2496_MONOMER or MetaCyc_GHOO_2786_MONOMER or MetaCyc_GHOO_3085_MONOMER or MetaCyc_GHOO_3542_MONOMER or MetaCyc_GHOO_3545_MONOMER.
- a biotinylated [BCCP monomer] + diphosphate(3-) + AMP <=> a [biotin-carboxyl-carrier protein monomer] + ATP + biotin in the intracellular. MNXR20176_i (EC 6.3.4.15), encoded by MetaCyc_GHOO_262_MONOMER or MetaCyc_GHOO_3406_MONOMER.
- H(+) + biotin + 2 5'-deoxyadenosine + 2 L-methionine zwitterion + an unsulfurated sulfur acceptor <=> dethiobiotin(1-) + 2 S-adenosyl-L-methionine + S-sulfanyl-[acceptor] in the intracellular. MNXR49040_i (EC 2.8.1.6), encoded by MetaCyc_GHOO_1886_MONOMER.
- H(+) + S-adenosyl-L-homocysteine + 5'-deoxyadenosine + L-methionine zwitterion + an unsulfurated sulfur acceptor + 2-methylthio-N-6-isopentyl adenosine-37 tRNA <=> 2 S-adenosyl-L-methionine + N-6-isopentyl adenosine-37 tRNA + S-sulfanyl-[acceptor] in the intracellular. MNXR49860_i (EC 2.8.1.-), encoded by MetaCyc_GHOO_2326_MONOMER or MetaCyc_GHOO_2982_MONOMER.
- S-adenosyl-L-homocysteine + cobalt-precorrin-5A <=> S-adenosyl-L-methionine + cobalt-precorrin-4 in the intracellular. MNXR37817_i (EC 2.1.1.133), encoded by MetaCyc_GHOO_1748_MONOMER.
- H(+) + S-adenosyl-L-methionine + cobalt-precorrin-3 <=> S-adenosyl-L-homocysteine + cobalt-precorrin-4 in the intracellular. MNXR37816_i (EC 2.1.1.131), no gene assigned.
- H(+) + S-adenosyl-L-homocysteine + N1-methylguanine9 in tRNA <=> guanine9 in tRNA + S-adenosyl-L-methionine in the intracellular. MNXR57541_i (EC 2.1.1.221), encoded by MetaCyc_GHOO_2745_MONOMER.
- H(+) + S-adenosyl-L-homocysteine + cobalt-precorrin-3 <=> S-adenosyl-L-methionine + cobalt-precorrin-2 in the intracellular. MNXR37815_i (EC 2.1.1.151), encoded by MetaCyc_GHOO_1748_MONOMER.
- H(+) + S-adenosyl-L-homocysteine + N1-methylguanine37 in tRNA <=> guanine37 in tRNA + S-adenosyl-L-methionine in the intracellular. MNXR57540_i (EC 2.1.1.228), encoded by MetaCyc_GHOO_2745_MONOMER.
- 2 H(+) + an epoxyqueuosine34 in tRNA + adenine + L-methionine zwitterion <=> a 7-aminomethyl-7-deazaguanosine34 in tRNA + S-adenosyl-L-methionine in the intracellular. MNXR24120_i (EC 2.4.99.17), encoded by MetaCyc_GHOO_366_MONOMER.
- 7-ammoniomethyl-7-deazaguanine + a guanine34 in tRNA <=> a 7-aminomethyl-7-deazaguanosine34 in tRNA + guanine in the intracellular. MNXR63854_i (EC 2.4.2.29), encoded by MetaCyc_GHOO_3197_MONOMER.
- H(+) + queuine + a guanine34 in tRNA <=> guanine + queuosine at position 34 of a tRNA in the intracellular. MNXR62085_i (EC 2.4.2.29), encoded by MetaCyc_GHOO_3197_MONOMER.
- an epoxyqueuosine34 in tRNA <=> queuosine at position 34 of a tRNA in the intracellular. MNXR49556_i, encoded by MetaCyc_GHOO_908_MONOMER.
- H(+) + S-adenosyl-L-homocysteine + a protein L-β-isoaspartate α-methyl ester <=> S-adenosyl-L-methionine + a [protein]-L-β-isoaspartate in the intracellular. MNXR19361_i (EC 2.1.1.77), encoded by MetaCyc_GHOO_1091_MONOMER or MetaCyc_GHOO_1868_MONOMER.
- H(+) + S-adenosyl-L-homocysteine + tRNA containing 5-methylaminomethyl-2-thiouridylate <=> S-adenosyl-L-methionine + a tRNA containing 5-aminomethyl-2-thiouridine in the intracellular. S-adenosyl-L-methionine:tRNA 5-methylaminomethyl-2-thiouridine methyltransferase (EC 2.1.1.61), encoded by MetaCyc_GHOO_3478_MONOMER.
- H(+) + S-adenosyl-L-homocysteine + ubiquinol-10 <=> S-adenosyl-L-methionine + 3-demethylubiquinol-10 in the intracellular. MNXR23725_i (EC 2.1.1.64), encoded by MetaCyc_GHOO_1422_MONOMER.
- H(+) + S-adenosyl-L-homocysteine + ubiquinol-8 <=> S-adenosyl-L-methionine + 3-demethylubiquinol-8 in the intracellular. MNXR1632_i (EC 2.1.1.64), encoded by MetaCyc_GHOO_1635_MONOMER or MetaCyc_GHOO_1637_MONOMER or MetaCyc_GHOO_3381_MONOMER or MetaCyc_GHOO_1422_MONOMER.
- trans-aconitate(3-) + S-adenosyl-L-methionine <=> S-adenosyl-L-homocysteine + (2E)-3-(methoxycarbonyl)pent-2-enedioate(2-) in the intracellular. S-adenosyl-L-methionine:(E)-prop-1-ene-1,2,3-tricarboxylate 2'-O-methyltransferase (EC 2.1.1.144), encoded by MetaCyc_GHOO_2322_MONOMER.
- S-adenosyl-L-homocysteine + N7-methylguanine46 in tRNA <=> guanine46 in tRNA + S-adenosyl-L-methionine in the intracellular. MNXR24845_i (EC 2.1.1.33), encoded by MetaCyc_GHOO_1812_MONOMER.
- S-adenosyl-L-homocysteine + a methylated methyl acceptor <=> S-adenosyl-L-methionine + a demethylated methyl acceptor in the intracellular. MNXR49698_i (EC 2.1.1.-), no gene assigned.
- H(+) + ubiquinol-7 + S-adenosyl-L-homocysteine <=> S-adenosyl-L-methionine + 3-demethylubiquinol-7 in the intracellular. MNXR23718_i (EC 2.1.1.64), no gene assigned.
- H(+) + DNA-6-Methyl-Amino-Purines + S-adenosyl-L-homocysteine <=> DNA-Adenines + S-adenosyl-L-methionine in the intracellular. R02961 (EC 2.1.1.72), encoded by MetaCyc_GHOO_1924_MONOMER.
- S-adenosyl-L-methionine + an inactive ribonucleoside triphosphate reductase <=> an active ribonucleoside triphosphate reductase + 5'-deoxyadenosine + L-methionine zwitterion in the intracellular. MNXR20781_i (EC 1.97.1.-), encoded by MetaCyc_GHOO_104_MONOMER.
- thioredoxin + a protein-L-methionine-(S)-S-oxide <=> thioredoxin disulfide + H2O + L-methionine zwitterion in the intracellular. MNXR63596_i (EC 1.8.4.11), encoded by MetaCyc_GHOO_1870_MONOMER.
- thioredoxin + a protein-L-methionine-(R)-S-oxide <=> thioredoxin disulfide + H2O + L-methionine zwitterion in the intracellular. MNXR61474_i (EC 1.8.4.12), encoded by MetaCyc_GHOO_1870_MONOMER or MetaCyc_GHOO_2061_MONOMER.
- thioredoxin + L-methionine (R)-S-oxide zwitterion <=> thioredoxin disulfide + H2O + L-methionine zwitterion in the intracellular. L-methionine:thioredoxin-disulfide S-oxidoreductase [L-methionine (R)-S-oxide-forming] (EC 1.8.4.14), encoded by MetaCyc_GHOO_2061_MONOMER.
- H2O + a protein with N-terminal methionine <=> L-methionine zwitterion + a peptide in the intracellular. MNXR61744_i (EC 3.4.11.18), encoded by MetaCyc_GHOO_1609_MONOMER.
- oligopeptide <=> a peptide in the intracellular. MNXR61783_i (EC 3.4.21.83, 3.4.24.16, 3.4.24.70), encoded by MetaCyc_GHOO_1683_MONOMER.
- 5-L-glutamyl amino acid + a peptide <=> a (5-L-glutamyl)-L-peptide + an L-amino acid in the intracellular. MNXR61958_i (EC 2.3.2.2), encoded by MetaCyc_GHOO_11_MONOMER or MetaCyc_GHOO_968_MONOMER.
- H2O + a peptide <=> an L-amino acid + a peptide in the intracellular. MNXR61739_i (EC 3.4.11.1, 3.4.11.14, 3.4.11.16, 3.4.11.9, 3.4.16.5, 3.4.17.1, 3.4.17.18, 3.4.17.19), encoded by MetaCyc_GHOO_1755_MONOMER.
- a cleaved type IV prepillin + a peptide <=> a type IV prepillin in the intracellular. MNXR61801_i (EC 3.4.23.43), encoded by MetaCyc_GHOO_769_MONOMER.
- protein polypeptide chain <=> a peptide in the intracellular. MNXR61742_i (EC 3.4.11.15, 3.4.11.20, 3.4.11.21, 3.4.11.3, 3.4.11.6, 3.4.18.1, 3.4.21.-, 3.4.21.1, 3.4.21.10, 3.4.21.100, 3.4.21.102, 3.4.21.103, 3.4.21.106, 3.4.21.107, 3.4.21.108, 3.4.21.109, 3.4.21.112, 3.4.21.117, 3.4.21.118, 3.4.21.12, 3.4.21.19, 3.4.21.2, 3.4.21.20, 3.4.21.25, 3.4.21.26, 3.4.21.3, 3.4.21.34, 3.4.21.35, 3.4.21.36, 3.4.21.37, 3.4.21.39, 3.4.21.4, 3.4.21.48, 3.4.21.49, 3.4.21.50, 3.4.21.53, 3.4.21.57, 3.4.21.59, 3.4.21.61, 3.4.21.62, 3.4.21.63, 3.4.21.64, 3.4.21.65, 3.4.21.66, 3.4.21.67, 3.4.21.70, 3.4.21.71, 3.4.21.76, 3.4.21.78, 3.4.21.79, 3.4.21.80, 3.4.21.81, 3.4.21.82, 3.4.21.90, 3.4.21.91, 3.4.21.92, 3.4.21.93, 3.4.21.94, 3.4.21.96, 3.4.21.97, 3.4.21.99, 3.4.22.1, 3.4.22.10, 3.4.22.15, 3.4.22.16, 3.4.22.2, 3.4.22.25, 3.4.22.27, 3.4.22.3, 3.4.22.30, 3.4.22.31, 3.4.22.32, 3.4.22.33, 3.4.22.34, 3.4.22.35, 3.4.22.37, 3.4.22.38, 3.4.22.39, 3.4.22.41, 3.4.22.42, 3.4.22.43, 3.4.22.44, 3.4.22.46, 3.4.22.47, 3.4.22.48, 3.4.22.50, 3.4.22.51, 3.4.22.52, 3.4.22.6, 3.4.22.67, 3.4.22.7, 3.4.22.8, 3.4.23.1, 3.4.23.12, 3.4.23.16, 3.4.23.18, 3.4.23.19, 3.4.23.2, 3.4.23.20, 3.4.23.21, 3.4.23.22, 3.4.23.23, 3.4.23.24, 3.4.23.25, 3.4.23.26, 3.4.23.28, 3.4.23.29, 3.4.23.3, 3.4.23.30, 3.4.23.31, 3.4.23.32, 3.4.23.34, 3.4.23.40, 3.4.23.41, 3.4.23.42, 3.4.23.44, 3.4.23.47, 3.4.23.49, 3.4.23.5, 3.4.24.1, 3.4.24.11, 3.4.24.12, 3.4.24.15, 3.4.24.17, 3.4.24.18, 3.4.24.20, 3.4.24.21, 3.4.24.22, 3.4.24.23, 3.4.24.24, 3.4.24.25, 3.4.24.26, 3.4.24.27, 3.4.24.28, 3.4.24.29, 3.4.24.30, 3.4.24.31, 3.4.24.33, 3.4.24.34, 3.4.24.35, 3.4.24.36, 3.4.24.37, 3.4.24.38, 3.4.24.39, 3.4.24.40, 3.4.24.41, 3.4.24.42, 3.4.24.43, 3.4.24.44, 3.4.24.45, 3.4.24.46, 3.4.24.47, 3.4.24.48, 3.4.24.49, 3.4.24.50, 3.4.24.51, 3.4.24.52, 3.4.24.53, 3.4.24.54, 3.4.24.6, 3.4.24.60, 3.4.24.61, 3.4.24.62, 3.4.24.63, 3.4.24.65, 3.4.24.66, 3.4.24.67, 3.4.24.69, 3.4.24.72, 3.4.24.73, 3.4.24.74, 3.4.24.78, 3.4.24.81, 3.4.24.83, 3.4.24.85, 3.4.25.1, 5.3.4.1), encoded by MetaCyc_GHOO_2087_MONOMER or MetaCyc_GHOO_1147_MONOMER or MetaCyc_GHOO_1145_MONOMER or MetaCyc_GHOO_2874_MONOMER or MetaCyc_GHOO_2667_MONOMER.
- H2O + a O-sialoglycoprotein <=> a peptide in the intracellular. MNXR61809_i (EC 3.4.24.57), encoded by MetaCyc_GHOO_2359_MONOMER.
- H2O + peptidoglycan <=> N-acetylmuramate + a peptide in the intracellular. MNXR61806_i (EC 3.4.24.32, 3.5.1.28), encoded by MetaCyc_GHOO_906_MONOMER.
- H2O + a peptide with a leader sequence <=> a leader sequence + a peptide in the intracellular. MNXR61786_i (EC 3.4.21.89), encoded by MetaCyc_GHOO_3506_MONOMER or MetaCyc_GHOO_2665_MONOMER.
- thioredoxin <=> thioredoxin disulfide + 2 e(-) in the intracellular. MNXR64198_i, no gene assigned.
- thioredoxin + ribonucleoside diphosphate <=> thioredoxin disulfide + H2O + 2'-deoxyribonucleoside diphosphate in the intracellular. 2'-Deoxyribonucleoside diphosphate:oxidized-thioredoxin 2'-oxidoreductase (EC 1.17.4.1), encoded by MetaCyc_GHOO_424_MONOMER or MetaCyc_GHOO_2989_MONOMER or MetaCyc_GHOO_2990_MONOMER.
- H(+) + S-adenosyl-L-homocysteine + ubiquinol-9 <=> S-adenosyl-L-methionine + 3-demethylubiquinol-9 in the intracellular. MNXR35271_i (EC 2.1.1.64), no gene assigned.
- diphosphate(3-) + AMP + octanoyl-CoA(4-) <=> CoA + ATP + octanoate in the intracellular. MNXR2041_i (EC 6.2.1.2, 6.2.1.3), encoded by MetaCyc_GHOO_2059_MONOMER.
- diphosphate(3-) + AMP + eicosapentaenoyl-CoA <=> CoA + all-cis-5,8,11,14,17-icosapentaenoate + ATP in the intracellular. MNXR62726_i (EC 6.2.1.3), encoded by MetaCyc_GHOO_2059_MONOMER.
- H(+) + 2 phosphate <=> diphosphate(3-) + H2O in the intracellular. diphosphate phosphohydrolase (EC 3.6.1.1), encoded by MetaCyc_GHOO_1996_MONOMER or MetaCyc_GHOO_1997_MONOMER.
- 2 H(+) + 3-oxocholest-4-en-26-oate + CoA + ATP <=> diphosphate(3-) + AMP + 3-oxocholest-4-en-26-oyl-CoA in the intracellular. MNXR62670_i (EC 6.2.1.3), encoded by MetaCyc_GHOO_2059_MONOMER.
- Dimethylallyl diphosphate + polynucleotide <=> diphosphate(3-) + a tRNA containing N6-dimethylallyladenosine in the intracellular. MNXR63935_i (EC 2.5.1.75), encoded by MetaCyc_GHOO_2500_MONOMER.
- diphosphate(3-) + AMP + α-linolenoyl-CoA <=> CoA + ATP + alpha-linolenate in the intracellular. MNXR55347_i (EC 6.2.1.3), encoded by MetaCyc_GHOO_2059_MONOMER.
- a polycistronic tRNA precursor <=> a polycistronic tRNA precursor + a tRNA precursor with a 5' extension and a long 3' trailer in the intracellular. MNXR24306_i (EC 3.1.26.12), encoded by MetaCyc_GHOO_2686_MONOMER.
- H(+) + isobutyryl-CoA + FAD <=> H(+) + FADH2 + methylacrylyl-CoA in the intracellular. MNXR62024_i (EC 1.3.8.-), encoded by MetaCyc_GHOO_3100_MONOMER.
- H2O + methylacrylyl-CoA <=> 3-hydroxy-2-methylpropanoyl-CoA(4-) in the intracellular. MNXR62029_i (EC 4.2.1.17), encoded by MetaCyc_GHOO_80_MONOMER or MetaCyc_GHOO_124_MONOMER or MetaCyc_GHOO_140_MONOMER or MetaCyc_GHOO_579_MONOMER or MetaCyc_GHOO_1003_MONOMER or MetaCyc_GHOO_1729_MONOMER or MetaCyc_GHOO_1974_MONOMER or MetaCyc_GHOO_2343_MONOMER or MetaCyc_GHOO_2979_MONOMER or MetaCyc_GHOO_3064_MONOMER or MetaCyc_GHOO_3090_MONOMER.
- H(+) + CoA + 3-hydroxy-2-isobutyrate <=> 3-hydroxy-2-methylpropanoyl-CoA(4-) + H2O in the intracellular. 3-Hydroxy-2-methylpropanoyl-CoA hydrolase (EC 3.1.2.4), no gene assigned.
- H(+) + urate + H2O + dioxygen <=> 5-hydroxyisouric acid + hydrogen peroxide in the intracellular. MNXR26467_i (EC 1.7.3.3), no gene assigned.
- 2 H(+) + dioxygen + L-tryptophan zwitterion <=> N-formylkynurenine in the intracellular. MNXR37809_i (EC 1.13.11.11, 1.13.11.52), encoded by MetaCyc_GHOO_2483_MONOMER.
- hydrogen peroxide + a 2-oxocarboxylate <=> a (2S)-2-hydroxycarboxylate + dioxygen in the intracellular. (S)-2-Hydroxy-acid:oxygen 2-oxidoreductase (EC 1.1.3.15), encoded by MetaCyc_GHOO_531_MONOMER.
- 2 H(+) + 2 superoxide <=> hydrogen peroxide + dioxygen in the intracellular. superoxide:superoxide oxidoreductase (EC 1.15.1.1), encoded by MetaCyc_GHOO_1584_MONOMER.
- H(+) + 2-iminoacetate + hydrogen peroxide <=> glycine + dioxygen in the intracellular. MNXR22261_i (EC 1.4.3.19), no gene assigned.
- H2O + cis-aconitate(3-) <=> D-threo-isocitrate(3-) in the intracellular. MNXR444_i (EC 4.2.1.3), encoded by MetaCyc_GHOO_1076_MONOMER or MetaCyc_GHOO_2114_MONOMER.
- citrate <=> D-threo-isocitrate(3-) in the intracellular. RXN-14047, encoded by MetaCyc_GHOO_1076_MONOMER or MetaCyc_GHOO_2114_MONOMER or MetaCyc_GHOO_2319_MONOMER.
- H(+) + a cis-vaccen-2-enoyl-[acp] + NADPH <=> a cis-vaccenoyl-[acp] + NADP(+) in the intracellular. MNXR23894_i, no gene assigned.
- H(+) + cis-vaccenate + holo-[acyl-carrier protein] <=> a cis-vaccenoyl-[acp] + H2O in the intracellular. MNXR37890_i (EC 3.1.2.14), no gene assigned.
- H(+) + a cis,cis-delta5,23-3-oxo-C42:2-[acp] + NADPH <=> a cis,cis-delta5,23-3-hydroxyC42:2-[acp] + NADP(+) in the intracellular. MNXR64024_i (EC 1.1.1.100), encoded by MetaCyc_GHOO_2674_MONOMER.
- H(+) + 2 ferric (2,3-dihydroxybenzoylserine)3 + NADPH <=> 2 Fe(2+) + NADP(+) + 2 (2,3-dihydroxybenzoylserine)3 in the intracellular. MNXR63963_i (EC 1.16.1.9), encoded by MetaCyc_GHOO_696_MONOMER or MetaCyc_GHOO_750_MONOMER or MetaCyc_GHOO_3498_MONOMER.
- H(+) + 2 iron chelate + NADPH <=> 2 Fe(2+) + NADP(+) + 2 a siderophore in the intracellular. MNXR63954_i (EC 1.16.1.9), encoded by MetaCyc_GHOO_696_MONOMER or MetaCyc_GHOO_750_MONOMER or MetaCyc_GHOO_3498_MONOMER.
- H(+) + a cis,cis-delta13,25-3-oxo-C44:2-[acp] + NADPH <=> a cis,cis-delta13,25-3-hydroxyC44:2-[acp] + NADP(+) in the intracellular. MNXR64031_i (EC 1.1.1.100), encoded by MetaCyc_GHOO_2674_MONOMER.
- 1-pyrroline-3-hydroxy-5-carboxylate + NADP(+) + 2 H2O <=> NADPH + H(+) + 4-hydroxy-L-glutamate: C5H8NO5 in the intracellular. RXN-14050, encoded by MetaCyc_GHOO_1451_MONOMER.
- H(+) + a cis,cis-delta15,33-3-oxo-C52:2-[acp] + NADPH <=> a cis,cis-delta15,33-3-hydroxy C52:2-[acp] + NADP(+) in the intracellular. MNXR64017_i (EC 1.1.1.100), encoded by MetaCyc_GHOO_2674_MONOMER.
- (4S)-4-hydroxy-2,3,4,5-tetrahydro-(2S)-dipicolinate + NADPH + H(+) <=> (S)-2,3,4,5-tetrahydrodipicolinate(2-) + NADP(+) + H2O in the intracellular. RXN-14014, encoded by MetaCyc_GHOO_3335_MONOMER.
- H(+) + a cis,cis-delta11,23-3-oxo-C42:2-[acp] + NADPH <=> a cis,cis-delta11,23-3-hydroxyC42:2-[acp] + NADP(+) in the intracellular. MNXR64075_i (EC 1.1.1.100), encoded by MetaCyc_GHOO_2674_MONOMER.
- H(+) + a 3-oxo-cis-vaccenoyl-[acp] + NADPH <=> a (R)-3-hydroxy-cis-vaccenoyl-[acp] + NADP(+) in the intracellular. MNXR23892_i (EC 1.1.1.100), encoded by MetaCyc_GHOO_2674_MONOMER.
- a (R)-3-hydroxy-cis-vaccenoyl-[acp] <=> a cis-vaccen-2-enoyl-[acp] + H2O in the intracellular. MNXR23893_i (EC 4.2.1.59), no gene assigned.
- H(+) + CoA + succinate(2-) + GTP <=> GDP(2-) + phosphate + succinyl-CoA in the intracellular. MNXR64188_i (EC 6.2.1.4), encoded by MetaCyc_GHOO_3456_MONOMER.
- succinate(2-) + 4-methyl-3-oxoadipyl-CoA <=> 4-methyl-3-oxoadipate + succinyl-CoA in the intracellular. MNXR62144_i (EC 2.8.3.6), encoded by MetaCyc_GHOO_2917_MONOMER.
- 3-oxoadipate + succinyl-CoA <=> 3-oxoadipyl-CoA(5-) + succinate(2-) in the intracellular. MNXR61631_i (EC 2.8.3.6), encoded by MetaCyc_GHOO_2917_MONOMER.
- (R)-methylmalonyl-CoA <=> succinyl-CoA in the intracellular. MNXR62033_i (EC 5.4.99.2), encoded by MetaCyc_GHOO_1880_MONOMER.
- H(+) + CoA + N(2)-(3-carboxylatopropionyl)-L-arginine(1-) <=> L-argininium(1+) + succinyl-CoA in the intracellular. MNXR61879_i (EC 2.3.1.109), no gene assigned.
- CoA + O-succinyl-L-homoserinate(1-) <=> L-homoserine zwitterion + succinyl-CoA in the intracellular. MNXR61980_i (EC 2.3.1.46), no gene assigned.
- H(+) + CoA + itaconate(2-) + GTP <=> itaconyl-CoA(5-) + GDP(2-) + phosphate in the intracellular. Itaconate:CoA ligase (GDP-forming) (EC 6.2.1.4), encoded by MetaCyc_GHOO_3456_MONOMER.
- H2O + dGDP + an oxidized NrdH glutaredoxin-like protein <=> GDP(2-) + a reduced NrdH glutaredoxin-like protein in the intracellular. MNXR63988_i (EC 1.17.4.-), no gene assigned.
- CDP + an oxidized NrdH glutaredoxin-like protein <=> H2O + dCDP + a reduced NrdH glutaredoxin-like protein in the intracellular. MNXR62119_i (EC 1.17.4.-), no gene assigned.
- UDP + a reduced NrdH glutaredoxin-like protein <=> H2O + dUDP + an oxidized NrdH glutaredoxin-like protein in the intracellular. MNXR63986_i (EC 1.17.4.-), no gene assigned.
- H2O + dADP + an oxidized NrdH glutaredoxin-like protein <=> ADP + a reduced NrdH glutaredoxin-like protein in the intracellular. MNXR63987_i (EC 1.17.4.-), no gene assigned.
- H(+) + guanosine 3',5'-bis(diphosphate) + AMP <=> ATP + GDP(2-) in the intracellular. MNXR55552_i (EC 2.7.6.5), encoded by MetaCyc_GHOO_870_MONOMER or MetaCyc_GHOO_2540_MONOMER.
- CoA + 3,22-dioxochol-4-en-24-oyl-CoA <=> acetyl-CoA(4-) + 3-oxo-23,24-bisnorchol-4-en-22-oyl-CoA in the intracellular. MNXR22325_i (EC 2.3.1.16), encoded by MetaCyc_GHOO_122_MONOMER or MetaCyc_GHOO_2052_MONOMER or MetaCyc_GHOO_3067_MONOMER.
- H2O + 1-palmitoyl-2-linoleoyl-phosphatidylcholine <=> H(+) + palmitate + 2-18:2(9Z,12Z)-lysophosphatidylcholine in the intracellular. MNXR22144_i (EC 3.1.1.32), encoded by MetaCyc_GHOO_3194_MONOMER.